A KEGG organism pathway
Organism: Coenobita brevimanus (land hermit crab)
Projected from a reference pathway through KEGG orthologs, so not all of it need apply to this organism.
Only part of this genome's gene assignments is listed here.

[Reactions]
- Malonyl-[acp] methyl ester => 3-Ketoglutaryl-[acp] methyl ester. Malonyl-[acp] methyl ester + Malonyl-[acyl-carrier protein] <=> 3-Ketoglutaryl-[acp] methyl ester + CO2 + Acyl-carrier protein (R10115, EC 2.3.1.179). Catalysed by 3-oxoacyl-[acyl-carrier-protein] synthase II: 145403257.
- Glutaryl-[acp] methyl ester => 3-Ketopimeloyl-[acp] methyl ester. Glutaryl-[acp] methyl ester + Malonyl-[acyl-carrier protein] <=> 3-Ketopimeloyl-[acp] methyl ester + CO2 + Acyl-carrier protein (R10119, EC 2.3.1.179). Catalysed by 3-oxoacyl-[acyl-carrier-protein] synthase II: 145403257.
- Deamino-NAD+ => NAD+. ATP + Deamino-NAD+ + L-Glutamine + H2O <=> AMP + Diphosphate + NAD+ + L-Glutamate (R00257, EC 6.3.5.1). Catalysed by NAD+ synthase (glutamine-hydrolysing): Nadsyn (145409796).
- 2-Polyprenyl-3-methyl-6-methoxy-1,4-benzoquinone => 2-Polyprenyl-3-methyl-5-hydroxy-6-methoxy-1,4-benzoquinone. 2-Polyprenyl-3-methyl-6-methoxy-1,4-benzoquinone + NADH + Oxygen <=> 2-Polyprenyl-3-methyl-5-hydroxy-6-methoxy-1,4-benzoquinone + NAD+ + H2O (R13408, EC 1.14.13.253). Catalysed by 3-demethoxyubiquinone 3-hydroxylase (NADH): Coq7 (145417894).
- UDP-glucose => UDP-glucuronate. UDP-glucose + H2O + 2 NAD+ <=> UDP-glucuronate + 2 NADH + 2 H+ (R00286, EC 1.1.1.22). Catalysed by UDPglucose 6-dehydrogenase: sgl (145408059).
- (R)-4'-Phosphopantothenoyl-L-cysteine => Pantetheine 4'-phosphate. (R)-4'-Phosphopantothenoyl-L-cysteine <=> Pantetheine 4'-phosphate + CO2 (R03269, EC 4.1.1.36). Catalysed by phosphopantothenoylcysteine decarboxylase: Ppcdc (145413804).
- L-Glutamine => Carbamoyl phosphate. 2 ATP + L-Glutamine + HCO3- + H2O <=> 2 ADP + Orthophosphate + L-Glutamate + Carbamoyl phosphate (R00575, EC 6.3.5.5). Catalysed by carbamoyl-phosphate synthase / aspartate carbamoyltransferase / dihydroorotase: r (145407997).
- Carbamoyl phosphate => N-Carbamoyl-L-aspartate. Carbamoyl phosphate + L-Aspartate <=> Orthophosphate + N-Carbamoyl-L-aspartate (R01397, EC 2.1.3.2). Catalysed by carbamoyl-phosphate synthase / aspartate carbamoyltransferase / dihydroorotase: r.
- N-Carbamoyl-L-aspartate => (S)-Dihydroorotate. (S)-Dihydroorotate + H2O <=> N-Carbamoyl-L-aspartate (R01993, EC 3.5.2.3). Catalysed by carbamoyl-phosphate synthase / aspartate carbamoyltransferase / dihydroorotase: r.
- IMP => N6-(1,2-Dicarboxyethyl)-AMP. GTP + IMP + L-Aspartate <=> GDP + Orthophosphate + N6-(1,2-Dicarboxyethyl)-AMP (R01135, EC 6.3.4.4). Catalysed by adenylosuccinate synthase: Adss (145408243).
- Enzyme N6-(dihydrolipoyl)lysine <=> Enzyme N6-(lipoyl)lysine. Enzyme N6-(dihydrolipoyl)lysine + NAD+ <=> Enzyme N6-(lipoyl)lysine + NADH + H+ (R07618, EC 1.8.1.4). Catalysed by dihydrolipoyl dehydrogenase: 145404661.
- L-Methionine => S-Adenosyl-L-methionine. Orthophosphate + Diphosphate + S-Adenosyl-L-methionine <=> ATP + L-Methionine + H2O (R00177, EC 2.5.1.6). Catalysed by S-adenosylmethionine synthetase: Sam-S (145407180).

This pathway is Biosynthesis of cofactors - Coenobita brevimanus (land hermit crab).
KEGG pathway cbrm01240
Class: Pathway map

[Modules complete in this genome]
- Adenine ribonucleotide biosynthesis, IMP => ADP,ATP (M00049)
